Exchange and demand reactions in Limosilactobacillus fermentum IFO 3956
Subsystem of KBase model GCF_000010145.1, a genome-scale metabolic model of Limosilactobacillus fermentum IFO 3956. It holds 76 reactions.

Boundary reactions, extracellular space, leaves the system: CELB; CO2; Vitamin B12r; L-Arginine; Riboflavin; Glycine; Galactose; L-Serine; Ornithine; GLCN; Glycerol-3-phosphate; Thyminose; BET; L-Lysine; Thiamin; D-Alanine; Nitrate; D-Methionine; Salicin; L-Isoleucine; Dulcose; Sorbitol; D-Mannose; Hg2+; D-Mannitol; Sucrose; Maltose; XAN; 2-Oxoglutarate; Nicotinamide ribonucleotide; Nitrite; HYXN; L-methionine R-oxide; D-Serine; Uracil; Ursin; Xylose; L-Leucine; L-Glutamine; D-Ribose; L-Valine; Cd2+; Cbl; BIOT; Glycerol; L-Methionine S-oxide; L-Glutamate; GLUM; L-Arabinose; Pb; N-Acetyl-D-glucosamine; TRHL; L-Methionine; L-Proline; Vitamin B12; D-Fructose.
Boundary reactions, extracellular space, both ways: Fe2+; Co2+; Zn2+; Mg; Mn2+; Cl-; fe3; D-Glucose; NH3; Ni2+; Na+; Phosphate; Ca2+; K+; O2; H+; H2O; Cu2+; Sulfate.
Boundary reactions, cytosol, leaves the system: Biomass.